165096.0 (lanl/friendlyNets): Purine metabolism
Organism: Weissella koreensis
52 reactions and 33 genes.
The model file names no subsystems; reactions are grouped by the subsystem or pathway that their identifiers have in BiGG, VMH, KEGG or MetaCyc, so a group may be only a fragment of its pathway.

1. XTP pyrophosphohydrolase, EC 3.6.1.-, 3.6.1.19, 3.6.1.66
   XTP + H2O => XMP + PPi + 2 H+  (cytosol)
   Genes: WP_013989781.1

2. Xanthosine-5'-phosphate:L-glutamine amido-ligase (AMP-forming), EC 6.3.5.2
   L-Glutamine + H2O + ATP + XMP => PPi + AMP + L-Glutamate + 3 H+ + GMP  (cytosol)
   Genes: WP_006846128.1 or WP_006846128.1

3. inosine-5'-phosphate:NADP+ oxidoreductase (aminating), EC 1.6.6.8, 1.7.1.7
   NADPH + GMP + 2 H+ => NADP + NH3 + IMP  (cytosol)
   Genes: WP_006845465.1

4. IMP:L-aspartate ligase (GDP-forming), EC 6.3.4.4
   GTP + L-Aspartate + IMP => Phosphate + GDP + 2 H+ + Adenylosuccinate  (cytosol)
   Genes: WP_013989646.1

5. N6-(1,2-dicarboxyethyl)AMP AMP-lyase (fumarate-forming), EC 4.3.2.2
   Adenylosuccinate <=> AMP + Fumarate  (cytosol)
   Genes: WP_006845230.1 or WP_006845230.1

6. 1-(5'-Phosphoribosyl)-5-amino-4-(N-succinocarboxamide)-imidazole AMP-lyase, EC 4.3.2.2
   SAICAR <=> H+ + Fumarate + AICAR  (cytosol)
   Genes: WP_006845230.1

7. 1-(5'-Phosphoribosyl)-5-amino-4-imidazolecarboxamide:pyrophosphate phosphoribosyltransferase, EC 2.4.2.7
   AICAR + PPi + H+ <=> 5-Amino-4-imidazolecarboxyamide + PRPP  (cytosol)
   Genes: WP_006845213.1

8. IMP:diphosphate phospho-D-ribosyltransferase, EC 2.4.2.8
   PRPP + HYXN => PPi + H+ + IMP  (cytosol)
   Genes: WP_081482752.1 or WP_006844999.1

9. Inosine 5'-monophosphate phosphohydrolase, EC 3.1.3.5, 3.1.3.99
   H2O + IMP => Phosphate + Inosine  (cytosol)
   Genes: WP_155279799.1

10. inosine:phosphate alpha-D-ribosyltransferase, EC 2.4.2.1, 2.4.2.15
   Inosine + Phosphate <=> Ribose 1-phosphate + HYXN  (cytosol)
   Genes: WP_104914606.1

11. Inosine ribohydrolase, EC 3.2.2.1, 3.2.2.2, 3.2.2.8
   H2O + Inosine <=> D-Ribose + HYXN  (cytosol)
   Genes: WP_006844857.1 or WP_006846043.1 or WP_013989565.1

12. Adenosine ribohydrolase, EC 3.2.2.1, 3.2.2.7, 3.2.2.8
   Adenosine + H2O <=> D-Ribose + Adenine  (cytosol)
   Genes: WP_006844857.1

13. Xanthosine ribohydrolase, EC 3.2.2.1, 3.2.2.8
   Xanthosine + H2O <=> XAN + D-Ribose  (cytosol)
   Genes: WP_006844857.1 or WP_006846043.1 or WP_013989565.1

14. Guanosine ribohydrolase, EC 3.2.2.1, 3.2.2.8
   H2O + Guanosine <=> D-Ribose + Guanine  (cytosol)
   Genes: WP_006844857.1 or WP_006846043.1 or WP_013989565.1

15. guanosine:phosphate alpha-D-ribosyltransferase, EC 2.4.2.1, 2.4.2.15
   Phosphate + Guanosine <=> Guanine + Ribose 1-phosphate  (cytosol)
   Genes: WP_104914606.1

16. GMP:diphosphate 5-phospho-alpha-D-ribosyltransferase, EC 2.4.2.22, 2.4.2.7, 2.4.2.8
   PRPP + Guanine => PPi + H+ + GMP  (cytosol)
   Genes: WP_081482752.1 or WP_006844999.1

17. Guanosine 5'-monophosphate phosphohydrolase, EC 3.1.3.5
   H2O + GMP => Guanosine + Phosphate  (cytosol)
   Genes: WP_155279799.1

18. ATP:GMP phosphotransferase, EC 2.7.4.8
   ATP + H+ + GMP <=> ADP + GDP  (cytosol)
   Genes: WP_006845755.1 or WP_155279794.1

19. Deoxyguanosine:orthophosphate ribosyltransferase, EC 2.4.2.1, 2.4.2.4
   Phosphate + Deoxyguanosine <=> Guanine + deoxyribose-1-phosphate  (cytosol)
   Genes: WP_104914606.1

20. Deoxyadenosine:orthophosphate ribosyltransferase, EC 2.4.2.1
   Phosphate + Deoxyadenosine <=> Adenine + deoxyribose-1-phosphate  (cytosol)
   Genes: WP_104914606.1

21. AMP:diphosphate phospho-D-ribosyltransferase, EC 2.4.2.7, 2.4.2.8
   PRPP + Adenine => PPi + AMP + H+  (cytosol)
   Genes: WP_006845213.1

22. Adenosine:phosphate alpha-D-ribosyltransferase, EC 2.4.2.1
   Phosphate + Adenosine <=> Adenine + Ribose 1-phosphate  (cytosol)
   Genes: WP_104914606.1

23. Xanthosine:orthophosphate ribosyltransferase, EC 2.4.2.-, 2.4.2.1
   Phosphate + Xanthosine <=> XAN + Ribose 1-phosphate  (cytosol)
   Genes: WP_104914606.1

24. XMP:pyrophosphate phosphoribosyltransferase, EC 2.4.2.22, 2.4.2.8
   PRPP + XAN => PPi + H+ + XMP  (cytosol)
   Genes: WP_013989582.1

25. Xanthosine 5'-phosphate phosphohydrolase, EC 3.1.3.5
   H2O + XMP => Phosphate + Xanthosine  (cytosol)
   Genes: WP_155279799.1

26. Deoxyinosine:orthophosphate ribosyltransferase, EC 2.4.2.1, 2.4.2.4
   Phosphate + Deoxyinosine <=> HYXN + deoxyribose-1-phosphate  (cytosol)
   Genes: WP_104914606.1

27. guanosine-3',5'-bis(diphosphate) 3'-diphosphohydrolase, EC 3.1.7.2
   Guanosine 3',5'-bis(diphosphate) + H2O => GDP + PPi  (cytosol)
   Genes: WP_104914682.1

28. ATP:AMP phosphotransferase, EC 2.7.4.3
   ATP + AMP + H+ <=> 2 ADP  (cytosol)
   Genes: WP_006845956.1

29. ATP:GDP phosphotransferase, EC 2.7.4.6
   ATP + GDP <=> ADP + GTP  (cytosol)
   Genes: WP_155279764.1

30. ATP:IDP phosphotransferase, EC 2.7.4.6
   ATP + IDP <=> ADP + ITP  (cytosol)
   Genes: WP_155279764.1

31. Inosine 5'-triphosphate pyrophosphohydrolase, EC 3.6.1.-, 3.6.1.19, 3.6.1.8
   ITP + H2O => PPi + 2 H+ + IMP  (cytosol)
   Genes: WP_013989781.1

32. ADPribose ribophosphohydrolase, EC 3.6.1.-, 3.6.1.13, 3.6.1.21
   ADPribose + H2O => AMP + 2 H+ + ribose-5-phosphate  (cytosol)
   Genes: WP_006845152.1

33. 2'-Deoxyadenosine 5'-diphosphate:oxidized-thioredoxin 2'-oxidoreductase, EC 1.17.4.1
   trdrd + ADP => trdox + H2O + dADP  (cytosol)
   Genes: WP_006845621.1 and WP_006845624.1 and WP_155279783.1

34. ATP:dAMP phosphotransferase, EC 2.7.4.11, 2.7.4.3
   ATP + H+ + dAMP <=> ADP + dADP  (cytosol)
   Genes: WP_006845956.1

35. dATP:pyruvate 2-O-phosphotransferase, EC 2.7.1.40
   Pyruvate + dATP <=> Phosphoenolpyruvate + H+ + dADP  (cytosol)
   Genes: WP_006845795.1

36. dGTP:pyruvate 2-O-phosphotransferase, EC 2.7.1.40
   dGTP + Pyruvate <=> dGDP + Phosphoenolpyruvate + H+  (cytosol)
   Genes: WP_006845795.1

37. ATP:(d)GMP phosphotransferase, EC 2.7.4.12, 2.7.4.8
   ATP + H+ + dGMP <=> ADP + dGDP  (cytosol)
   Genes: WP_006845755.1 or WP_155279794.1

38. ATP:dGDP phosphotransferase, EC 2.7.4.6
   ATP + dGDP <=> ADP + dGTP  (cytosol)
   Genes: WP_155279764.1

39. ATP:dADP phosphotransferase, EC 2.7.4.6
   ATP + dADP <=> ADP + dATP  (cytosol)
   Genes: WP_155279764.1

40. GTP:pyruvate 2-O-phosphotransferase, EC 2.7.1.40
   Pyruvate + GTP => GDP + Phosphoenolpyruvate + H+  (cytosol)
   Genes: WP_006845795.1

41. ATP:GTP 3'-diphosphotransferase, EC 2.7.6.5
   ATP + GTP => Guanosine 5'-triphosphate,3'-diphosphate + AMP + 2 H+  (cytosol)
   Genes: WP_006845750.1 or WP_104914682.1

42. 2',3'-Cyclic AMP 3'-nucleotidohydrolase, EC 3.1.4.16
   2',3'-Cyclic AMP + H2O => 3'-AMP + H+  (cytosol)
   Genes: WP_006845884.1

43. 2',3'-Cyclic GMP 3'-nucleotidohydrolase, EC 3.1.4.16
   2',3'-Cyclic GMP + H2O => Gp + H+  (cytosol)
   Genes: WP_006845884.1

44. GTP phosphohydrolase (vesicle-releasing), EC 3.6.1.15, 3.6.1.5, 3.6.5.1
   H2O + GTP => Phosphate + GDP + H+  (cytosol)
   Genes: WP_104914391.1

45. 2'-Deoxyguanosine 5'-diphosphate:oxidized-thioredoxin 2'-oxidoreductase, EC 1.17.4.1
   GDP + trdrd => H2O + dGDP + trdox  (cytosol)
   Genes: (WP_006845621.1 and WP_006845624.1 and WP_155279783.1) or WP_013989498.1 or WP_006844845.1

46. ATP:carbamate phosphotransferase, EC 2.7.2.2
   ATP + CO2 + NH3 <=> ADP + 2 H+ + Carbamoylphosphate  (cytosol)
   Genes: WP_006846233.1

47. 2'-Deoxyinosine-5'-triphosphate pyrophosphohydrolase, EC 3.6.1.-, 3.6.1.19
   dITP + H2O => PPi + 2 H+ + dIMP  (cytosol)
   Genes: WP_013989781.1

48. rxn04457
   5-Hydroxy-2-oxo-4-ureido-2,5-dihydro-1H-imidazole-5-carboxylate => (R)-Allantoin + CO2  (cytosol)

49. 2'-Deoxyguanosine 5'-monophosphate phosphohydrolase, EC 3.1.3.5
   dGMP + H2O => Deoxyguanosine + Phosphate  (cytosol)
   Genes: WP_155279799.1 or WP_006845261.1

50. ATP:deoxyguanosine 5'-phosphotransferase, EC 2.7.1.113
   ATP + Deoxyguanosine => ADP + H+ + dGMP  (cytosol)
   Genes: (WP_006845224.1 or WP_006846005.1) and (WP_006845224.1 or WP_006846005.1)

51. ATP:deoxyadenosine 5'-phosphotransferase, EC 2.7.1.76
   Deoxyadenosine + ATP => dAMP + ADP + H+  (cytosol)
   Genes: (WP_006845224.1 or WP_006846005.1) and (WP_006845224.1 or WP_006846005.1)

52. 2'-Deoxyadenosine 5'-monophosphate phosphohydrolase, EC 3.1.3.5
   H2O + dAMP => Phosphate + Deoxyadenosine  (cytosol)
   Genes: WP_155279799.1

Genes: WP_081482752.1, WP_006844999.1, WP_104914606.1, WP_006845230.1, WP_006845213.1, WP_013989781.1, WP_104914682.1, WP_006845465.1, WP_006845956.1, WP_155279799.1, WP_006845795.1, WP_006845261.1, WP_006846128.1, WP_006845224.1, WP_006846005.1, WP_006844857.1, WP_006846043.1, WP_013989565.1, WP_155279764.1, WP_013989646.1, WP_006845755.1, WP_155279794.1, WP_013989582.1, WP_006845152.1, WP_006845621.1, WP_006845624.1, WP_155279783.1, WP_006845750.1, WP_006845884.1, WP_104914391.1, WP_013989498.1, WP_006844845.1, WP_006846233.1